iRH830_blood_KO_aspta.smbl (St659/SodalisFBAEvolution), a genome-scale metabolic model of an organism or community that the file does not name: subsystems with one or two reactions
The model file names no subsystems; reactions are grouped by the subsystem or pathway that their identifiers have in BiGG, VMH, KEGG or MetaCyc, so a group may be only a fragment of its pathway.

1. D Galactosamine 6 phosphate isomerase
   D Galactosamine 6 phosphate C6H14NO8P + H2O => Ammonium + D-Tagatose 6-phosphate  (cytosol)
Subsystem: Alternate Carbon source

1. Trans-aconitate methyltransferase, EC 2.1.1.144
   Trans-Aconitate + S-Adenosyl-L-methionine => E-3-carboxy-2-pentenedioate 6-methyl ester + S-Adenosyl-L-homocysteine  (cytosol)
Subsystem: Alternate Carbon

1. L-arginine transport via ABC system, EC 3.6.3.21
   L-Arginine [extracellular space] + ATP C10H12N5O13P3 [cytosol] + H2O [cytosol] => ADP C10H12N5O10P2 [cytosol] + L-Arginine [cytosol] + H+ [cytosol] + Phosphate [cytosol]
Subsystem: ATP-driven transport

1. ATP maintenance requirement, EC 3.6.1.15, 3.6.1.3, 3.6.1.5
   ATP C10H12N5O13P3 + H2O => ADP C10H12N5O10P2 + H+ + Phosphate  (cytosol)
2. Nucleoside-triphosphatase (ATP), EC 3.6.1.15, 3.6.1.3, 3.6.1.5
   ATP C10H12N5O13P3 + H2O => ADP C10H12N5O10P2 + H+ + Phosphate  (cytosol)
Subsystem: Biomass and maintenance functions

1. Betaine-aldehyde dehydrogenase, EC 1.2.1.8
   Betaine aldehyde + H2O + NAD+ => Glycine betaine + 2 H+ + NADH  (cytosol)
Subsystem: Glycine, serine and threonine metabolism

1. Betaine-aldehyde dehydrogenase, EC 1.2.1.8
   Betaine aldehyde + H2O + NADP+ => Glycine betaine + 2 H+ + NADPH  (cytosol)
Subsystem: Alternate Carbon and Nitrogen source, Amines and Polyamines Metabolism

1. Catalase, EC 1.11.1.21, 1.11.1.6
   2 Hydrogen peroxide => 2 H2O + O2  (cytosol)
2. Superoxide dismutase, EC 1.15.1.1
   2 H+ + 2 Superoxide anion => Hydrogen peroxide + O2  (cytosol)
Subsystem: ROS Detoxification

1. Cyanide sulfurtransferase, EC 2.8.1.1
   Hydrogen cyanide + Thiosulfate => H+ + Sulfite + Thiocyanate  (cytosol)
Subsystem: Sulfite metabolism

1. 2-dehydro-3-deoxy-D-gluconate transport via proton symport, reversible
   2-Dehydro-3-deoxy-D-gluconate [extracellular space] + H+ [extracellular space] <=> 2-Dehydro-3-deoxy-D-gluconate [cytosol] + H+ [cytosol]
Subsystem: Secondary transporters

1. Formylmethionine deformylase, EC 3.5.1.31
   N Formyl L methionine C6H10NO3S + H2O => Formate + L-Methionine  (cytosol)
Subsystem: Amino acids and related molecules

1. D-galactarte transport via proton symport, reversible
   D-Galactarate [extracellular space] + H+ [extracellular space] <=> D-Galactarate [cytosol] + H+ [cytosol]
2. D-glucarate transport via proton symport, reversible
   D-Glucarate [extracellular space] + H+ [extracellular space] => D-Glucarate [cytosol] + H+ [cytosol]
Subsystem: Putative Transporters

1. Glycerate kinase, EC 2.7.1.31
   ATP C10H12N5O13P3 + (R)-Glycerate => 3-Phospho-D-glycerate + ADP C10H12N5O10P2 + H+  (cytosol)
Subsystem: Glyoxylate Metabolism

1. Glutathione peridoxase, EC 1.11.1.9
   2 Reduced glutathione + Hydrogen peroxide => Oxidized glutathione + 2 H2O  (cytosol)
Subsystem: Glutathione metabolism

1. HCO3 equilibration reaction, EC 4.2.1.1
   CO2 + H2O <=> H+ + Bicarbonate  (cytosol)
Subsystem: Butanoate metabolism

1. Murein crosslinking transpeptidase 1A:(A2pm->D-ala) (periplasm)
   Three linked disacharide pentapeptide murein units (uncrosslinked, middle of chain) => 2 D-Alanine + Three disacharide linked murein units (pentapeptide crosslinked tetrapeptide (A2pm->D-ala) tetrapeptide corsslinked tetrapeptide (A2pm->D-ala)) (middle of chain)  (periplasm)
2. Murein D,D-carboxypeptidase (murein5p3p) (periplasm), EC 3.4.16.4
   H2O + Two linked disacharide pentapeptide and tripeptide murein units (uncrosslinked, middle of chain) => D-Alanine + Two linked disacharide tetrapeptide and tripeptide murein units (uncrosslinked, middle of chain)  (periplasm)
Subsystem: Murein Biosynthesis

1. 2C-methyl-D-erythritol 2,4 cyclodiphosphate dehydratase
   2-C-methyl-D-erythritol 2,4-cyclodiphosphate + H+ => 1-hydroxy-2-methyl-2-(E)-butenyl 4-diphosphate + H2O  (cytosol)
Subsystem: Polyprenyl Metabolism

1. 2-methylisocitrate dehydratase
   Cis-2-Methylaconitate + H2O <=> Methylisocitrate  (cytosol)
Subsystem: Propanoate metabolism

1. NADH dehydrogenase (ubiquinone-8 & 3.5 protons), EC 1.6.5.3
   4.5 H+ [cytosol] + NADH [cytosol] + Ubiquinone-8 [cytosol] => 3.5 H+ [extracellular space] + NAD+ [cytosol] + Ubiquinol-8 [cytosol]
Subsystem: Oxidoreduction of electron transfer metabolites

1. Pyridoxine 5'-phosphate oxidase
   O2 + Pyridoxine 5'-phosphate => Hydrogen peroxide + Pyridoxal 5'-phosphate  (cytosol)
Subsystem: Vitamin B6 metabolism

1. Polyphosphate kinase
   ATP C10H12N5O13P3 + Diphosphate => ADP C10H12N5O10P2 + Inorganic triphosphate  (cytosol)
2. Polyphosphate kinase
   ATP C10H12N5O13P3 + Phosphate <=> ADP C10H12N5O10P2 + Diphosphate  (cytosol)
Subsystem: Respiration

1. Peptidoglycan subunit synthesis
   Undecaprenyl-diphospho-N-acetylmuramoyl-(N-acetylglucosamine)-L-ala-D-glu-meso-2,6-diaminopimeloyl-D-ala-D-ala => H+ + Peptidoglycan subunit of Escherichia coli + Undecaprenyl diphosphate  (cytosol)
Subsystem: Peptidoglycan Metabolism

1. L-rhamnose transport via proton symport
   H+ [extracellular space] + L-Rhamnose [extracellular space] => H+ [cytosol] + L-Rhamnose [cytosol]
Subsystem: Fructose and mannose metabolism

1. D-sorbitol transport via PEP:Pyr PTS
   Phosphoenolpyruvate [cytosol] + D-Sorbitol [extracellular space] => Pyruvate [cytosol] + D-Sorbitol 6-phosphate [cytosol]
Subsystem: PEP-dependent transporter

1. Hydrogen peroxide reductase (thioredoxin), EC 1.11.1.15, 1.11.1.16
   Hydrogen peroxide + Reduced thioredoxin => 2 H2O + Oxidized thioredoxin  (cytosol)
Subsystem: Cofactor and Prosthetic Group Metabolism

1. Threonine aldolase
   L-Threonine <=> Acetaldehyde + Glycine  (cytosol)
Subsystem: Glycine, serine, alanine, and threonine metabolism

1. Alpha,alpha-trehalase, EC 3.2.1.28
   H2O + Trehalose => 2 D-Glucose  (extracellular space)
Subsystem: Starch and sucrose metabolism

1. Tartronate semialdehyde reductase
   2-Hydroxy-3-oxopropanoate + H+ + NADH => (R)-Glycerate + NAD+  (cytosol)
Subsystem: Glyoxylate and dicarboxylate metabolism